SRR9220613.asm1 (Gibbons-Lab/2021_microbiome_course_data): Valine, leucine, and isoleucine metabolism
Organism: an organism or community that the file does not name
22 reactions and 32 genes.
The model file names no subsystems; reactions are grouped by the subsystem or pathway that their identifiers have in BiGG, VMH, KEGG or MetaCyc, so a group may be only a fragment of its pathway.

- (S)-3-Hydroxyisobutyryl-CoA + H2O => 3-Hydroxy-2-methylpropanoate + Coenzyme A + H+ in the cytosol. 3-hydroxyisobutyryl-CoA hydrolase (EC 3.1.2.4), no gene assigned.
- (R)-2,3-Dihydroxy-3-methylbutanoate => 3-Methyl-2-oxobutanoate + H2O in the cytosol. Dihydroxy-acid dehydratase (2,3-dihydroxy-3-methylbutanoate) (EC 4.2.1.9), encoded by k141_27_8 or k141_36_81.
- 3-Methyl-2-oxobutanoate + Acetyl-CoA + H2O => 3-Carboxy-3-hydroxy-4-methylpentanoate + Coenzyme A + H+ in the cytosol. 2-isopropylmalate synthase (EC 2.3.3.13), encoded by k141_22_403.
- 2-Isopropylmaleate + H2O <=> 3-Carboxy-3-hydroxy-4-methylpentanoate in the cytosol. 2-isopropylmalate hydratase (EC 4.2.1.33), encoded by k141_22_400 or k141_22_401 or (k141_22_400 and k141_22_401).
- 2-Oxoglutarate + L-Valine <=> 3-Methyl-2-oxobutanoate + L-Glutamate in the cytosol. Valine transaminase (EC 2.6.1.42, 2.6.1.6), encoded by k141_27_7.
- 3-Methyl-2-oxobutanoate + L-Alanine <=> Pyruvate + L-Valine in the cytosol. Valine-pyruvate aminotransferase (EC 2.6.1.66), encoded by k141_16_382 or k141_22_227 or k141_36_223.
- 2-Oxobutanoate + H+ + Pyruvate => (S)-2-Aceto-2-hydroxybutanoate + CO2 in the cytosol. 2-aceto-2-hydroxybutanoate synthase (EC 2.2.1.6), encoded by k141_22_405 or k141_22_406 or k141_27_5 or (k141_16_27 and k141_22_406) or (k141_22_405 and k141_22_406) or (k141_22_406 and k141_27_5) or (k141_27_5 and k141_27_6) or (k141_36_390 and k141_36_391).
- (S)-2-Aceto-2-hydroxybutanoate + H+ + Nicotinamide adenine dinucleotide phosphate - reduced <=> (R)-2,3-Dihydroxy-3-methylpentanoate + Nicotinamide adenine dinucleotide phosphate in the cytosol. Ketol-acid reductoisomerase (2-Acetolactate) (EC 1.1.1.86), encoded by k141_27_17.
- (R)-2,3-Dihydroxy-3-methylpentanoate => (S)-3-Methyl-2-oxopentanoate + H2O in the cytosol. Dihydroxy-acid dehydratase (2,3-dihydroxy-3-methylpentanoate) (EC 4.2.1.9), encoded by k141_27_8 or k141_36_81.
- 2-Oxoglutarate + L-Isoleucine <=> (S)-3-Methyl-2-oxopentanoate + L-Glutamate in the cytosol. Isoleucine transaminase (EC 2.6.1.42), encoded by k141_27_7.
- 2-Oxoglutarate + L-Leucine <=> 4-Methyl-2-oxopentanoate + L-Glutamate in the cytosol. Leucine transaminase (EC 2.6.1.42, 2.6.1.6, 2.6.1.67), encoded by k141_27_7.
- 4-Methyl-2-oxopentanoate + L-Glutamate => 2-Oxoglutarate + L-Leucine in the cytosol. Leucine transaminase (irreversible) (EC 2.6.1.42, 2.6.1.6, 2.6.1.67), encoded by k141_27_7 or k141_30_61.
- H+ + 2 Pyruvate => (S)-2-Acetolactate + CO2 in the cytosol. Acetolactate synthase (EC 2.2.1.6), encoded by k141_22_405 or k141_22_406 or k141_27_5 or k141_27_9 or (k141_16_27 and k141_22_406) or (k141_22_405 and k141_22_406) or (k141_22_406 and k141_27_5) or (k141_27_5 and k141_27_6) or (k141_36_390 and k141_36_391).
- (R)-2,3-Dihydroxy-3-methylbutanoate + Nicotinamide adenine dinucleotide phosphate <=> (S)-2-Acetolactate + H+ + Nicotinamide adenine dinucleotide phosphate - reduced in the cytosol. Ketol-acid reductoisomerase (2,3-dihydroxy-3-methylbutanoate) (EC 1.1.1.383, 1.1.1.86), encoded by k141_27_17.
- 2 methylbutyraldehyde + Nicotinamide adenine dinucleotide - reduced <=> H+ + Isobutanol + Nicotinamide adenine dinucleotide in the cytosol. IBHH, encoded by k141_18_198 or k141_36_232.
- 3-Carboxy-2-hydroxy-4-methylpentanoate + Nicotinamide adenine dinucleotide => 3-Carboxy-4-methyl-2-oxopentanoate + H+ + Nicotinamide adenine dinucleotide - reduced in the cytosol. 3-isopropylmalate dehydrogenase (EC 1.1.1.85), encoded by k141_18_291 or k141_22_402 or k141_39_278.
- 3-Carboxy-4-methyl-2-oxopentanoate + H+ => 4-Methyl-2-oxopentanoate + CO2 in the cytosol. 2-Oxo-4-methyl-3-carboxypentanoate decarboxylation (EC 1.1.1.85), encoded by k141_22_402 or k141_39_278 (can also be spontaneous).
- 3-Carboxy-2-hydroxy-4-methylpentanoate <=> 2-Isopropylmaleate + H2O in the cytosol. 3-isopropylmalate dehydratase (EC 4.2.1.33), encoded by k141_22_400 or k141_22_401 or (k141_22_400 and k141_22_401).
- 3-Methylbutanoic acid + ATP + Coenzyme A => AMP + Isovaleryl-CoA + Diphosphate in the cytosol. Isovaleryl CoA synthetase, encoded by k141_39_130.
- 2-Methyl-3-oxopropanoate + Coenzyme A + Nicotinamide adenine dinucleotide => CO2 + Nicotinamide adenine dinucleotide - reduced + Propanoyl-CoA in the cytosol. Methylmalonate semialdehyde dehydrogenase (EC 1.2.1.27), encoded by k141_21_128 or k141_39_390.
- L-Threonine => 2-Oxobutanoate + Ammonium in the cytosol. L-threonine deaminase (EC 4.3.1.19), encoded by k141_18_281 or k141_18_301 or k141_22_147 or k141_22_151 or k141_22_405 or k141_22_406 or k141_27_9 or k141_30_603.
- 2-Oxobutanoate + Hydroxy ethyl Thiamin diphosphate => (S)-2-Aceto-2-hydroxybutanoate + Thiamine diphosphate in the cytosol. Isoleucine biosynthesi step i, encoded by (k141_22_405 and k141_22_406) or (k141_27_5 and k141_27_6) or (k141_36_390 and k141_36_391).